A KEGG organism pathway
Organism: Streptomyces sp. JH002 (Prokaryotes > Bacteria > Actinomycetota > Streptomyces)
The steps and any description are KEGG's general ones. This genome's genes are matched to them by orthology.

Reactions:
  2-Hydroxymuconate <=> gamma-Oxalocrotonate (R03966, EC 5.3.2.6). Catalysed by 4-oxalocrotonate tautomerase: H7827_13980, H7827_26130.
  2-Hydroxy-5-methyl-cis,cis-muconate <=> 2-Oxo-5-methyl-cis-muconate (R05389, EC 5.3.2.6). Catalysed by 4-oxalocrotonate tautomerase: H7827_13980, H7827_26130.
  trans-Cinnamate => cis-3-(3-Carboxyethenyl)-3,5-cyclohexadiene-1,2-diol. trans-Cinnamate + Oxygen + NADH + H+ <=> cis-3-(3-Carboxyethenyl)-3,5-cyclohexadiene-1,2-diol + NAD+ (R06783, EC 1.14.12.19). Catalysed by 3-phenylpropionate/trans-cinnamate dioxygenase ferredoxin reductase component: H7827_21480, H7827_23455; 3-phenylpropionate/trans-cinnamate dioxygenase ferredoxin component: H7827_24305.
  4-Methylbenzyl alcohol => p-Tolualdehyde. 4-Methylbenzyl alcohol + NAD+ <=> p-Tolualdehyde + NADH + H+ (R05282, EC 1.1.1.90). Catalysed by aryl-alcohol dehydrogenase: H7827_00760, H7827_06990, H7827_27770.
  2-Methylbenzyl alcohol => 2-Methylbenzaldehyde. 2-Methylbenzyl alcohol + NAD+ <=> 2-Methylbenzaldehyde + NADH + H+ (R05348, EC 1.1.1.90). Catalysed by aryl-alcohol dehydrogenase: H7827_00760, H7827_06990, H7827_27770.
  3-Methylbenzyl alcohol => 3-Methylbenzaldehyde. 3-Methylbenzyl alcohol + NAD+ <=> 3-Methylbenzaldehyde + NADH + H+ (R05347, EC 1.1.1.90). Catalysed by aryl-alcohol dehydrogenase: H7827_00760, H7827_06990, H7827_27770.
  2-Oxo-2,3-dihydrofuran-5-acetate => 3-Oxoadipate. 2-Oxo-2,3-dihydrofuran-5-acetate + H2O <=> 3-Oxoadipate (R02991, EC 3.1.1.24). Catalysed by 3-oxoadipate enol-lactonase: H7827_04875.
  Benzyl alcohol => Benzaldehyde. Benzyl alcohol + NAD+ <=> Benzaldehyde + NADH + H+ (R01763, EC 1.1.1.90). Catalysed by aryl-alcohol dehydrogenase: H7827_00760, H7827_06990, H7827_27770.
  2-Hydroxycyclohexane-1-carbonyl-CoA => 2-Oxocyclohexane-1-carbonyl-CoA. 2-Hydroxycyclohexane-1-carbonyl-CoA + NAD+ <=> 2-Oxocyclohexane-1-carbonyl-CoA + NADH + H+ (R05582, EC 1.1.1.-). Catalysed by 2-hydroxycyclohexanecarboxyl-CoA dehydrogenase: H7827_25740.
  2-Carboxy-2,5-dihydro-5-oxofuran-2-acetate => 2-Oxo-2,3-dihydrofuran-5-acetate. 2-Carboxy-2,5-dihydro-5-oxofuran-2-acetate <=> 2-Oxo-2,3-dihydrofuran-5-acetate + CO2 (R03470, EC 4.1.1.44). Catalysed by 4-carboxymuconolactone decarboxylase: H7827_13975.
  4-Hydroxybenzoate => 3,4-Dihydroxybenzoate. 4-Hydroxybenzoate + Oxygen + NADPH + H+ <=> 3,4-Dihydroxybenzoate + NADP+ + H2O (R01298, EC 1.14.13.2). Catalysed by p-hydroxybenzoate 3-monooxygenase: H7827_21635.
  Phenol => 4-Hydroxybenzoate. 4-Hydroxybenzoate <=> Phenol + CO2 (R01238, EC 4.1.1.61). Catalysed by flavin prenyltransferase: H7827_17200.
  2,4-Dichlorophenol => 3,5-Dichlorocatechol. 2,4-Dichlorophenol + Oxygen + NADPH + H+ <=> 3,5-Dichlorocatechol + NADP+ + H2O (R03997, EC 1.14.13.20). Catalysed by 2,4-dichlorophenol 6-monooxygenase: H7827_10105, H7827_25555.
  4-Chlorophenol => 4-Chlorocatechol. 4-Chlorophenol + Oxygen + NADPH + H+ <=> 4-Chlorocatechol + NADP+ + H2O (R05441, EC 1.14.13.20). Catalysed by 2,4-dichlorophenol 6-monooxygenase: H7827_10105, H7827_25555.
  Phenylpropanoate => cis-3-(Carboxy-ethyl)-3,5-cyclo-hexadiene-1,2-diol. Phenylpropanoate + Oxygen + NADH + H+ <=> cis-3-(Carboxy-ethyl)-3,5-cyclo-hexadiene-1,2-diol + NAD+ (R06782, EC 1.14.12.19). Catalysed by 3-phenylpropionate/trans-cinnamate dioxygenase ferredoxin reductase component: H7827_21480, H7827_23455; 3-phenylpropionate/trans-cinnamate dioxygenase ferredoxin component: H7827_24305.
  1-Hydroxymethylnaphthalene => 1-Naphthaldehyde. 1-Hydroxymethylnaphthalene + NAD+ <=> 1-Naphthaldehyde + NADH + H+ (R06917, EC 1.1.1.1). Catalysed by alcohol dehydrogenase, propanol-preferring: H7827_01105, H7827_06325, H7827_24070.
  (2-Naphthyl)methanol => 2-Naphthaldehyde. (2-Naphthyl)methanol + NAD+ <=> 2-Naphthaldehyde + NADH + H+ (R06927, EC 1.1.1.1). Catalysed by alcohol dehydrogenase, propanol-preferring: H7827_01105, H7827_06325, H7827_24070.

This pathway is Degradation of aromatic compounds - Streptomyces sp. JH002.
KEGG pathway strj01220
Class: Pathway map

Microorganisms are known to be capable of degrading diverse chemical substances including man-made chemicals in the environment that are mostly aromatic compounds. This diagram illustrates combination patterns of reaction modules for biodegradation of aromatic compounds, consisting of three main types of ring dihydroxylation modules, followed by meta- or ortho-cleavage modules, together with an optional preprocessing module for converting methyl group to carboxyl group on the aromatic ring.
